AGORA2 Staphylococcus aureus M0351: Ubiquinone and other terpenoid-quinone biosynthesis
Organism: Staphylococcus aureus M0351
24 reactions and 12 genes.

- 4-hydroxybenzoate + all-trans-Octaprenyl diphosphate => 3-Octaprenyl-4-hydroxybenzoate + Diphosphate in the cytosol. Hydroxybenzoate octaprenyltransferase (EC 2.5.1.39), no gene assigned. MetaNetX MNXR55621.
- 3-Octaprenyl-4-hydroxybenzoate + H+ => 2-Octaprenylphenol + CO2 in the cytosol. Octaprenyl-hydroxybenzoate decarboxylase (EC 4.1.1.-), no gene assigned. MetaNetX MNXR3978.
- 2-Octaprenylphenol + 2 ATP + 3 H2O + NAD+ => 2-Octaprenyl-6-hydroxyphenol + 2 ADP + 3 H+ + NADH + 2 phosphate in the cytosol. 2-Octaprenylphenol hydroxylase (anaerobic), no gene assigned. MetaNetX MNXR3981.
- 2-Octaprenyl-6-hydroxyphenol + S-Adenosyl-L-methionine => 2-Octaprenyl-6-methoxyphenol + S-Adenosyl-L-homocysteine + H+ in the cytosol. 2-octaprenyl-6-hydroxyphenol methylase (EC 2.1.1.222, 2.1.1.64), no gene assigned. MetaNetX MNXR3953.
- 2-Octaprenyl-6-methoxyphenol + 2 ATP + 3 H2O + NAD+ => 2-Octaprenyl-6-methoxy-1,4-benzoquinol + 2 ADP + 3 H+ + NADH + 2 phosphate in the cytosol. 2-octaprenyl-6-methoxyphenol hydroxylase (anaerobic) (EC 1.14.13.-), no gene assigned.
- 2-Octaprenyl-6-methoxy-1,4-benzoquinol + S-Adenosyl-L-methionine => 2-Octaprenyl-3-methyl-6-methoxy- 1,4-benzoquinol + S-Adenosyl-L-homocysteine + H+ in the cytosol. 2-Octaprenyl-6-methoxy-benzoquinol methylase (EC 2.1.1.201), no gene assigned. MetaNetX MNXR69584.
- 2-Octaprenyl-3-methyl-6-methoxy- 1,4-benzoquinol + 2 ATP + 3 H2O + NAD+ => 2-Octaprenyl-3-methyl-5-hydroxy-6-methoxy-1,4-benzoquinol + 2 ADP + 3 H+ + NADH + 2 phosphate in the cytosol. 2-Octaprenyl-3-methyl-6-methoxy-1,4-benzoquinol hydroxylase (anaerobic) (EC 1.14.13.-), no gene assigned. MetaNetX MNXR69587.
- 2-Octaprenyl-3-methyl-5-hydroxy-6-methoxy-1,4-benzoquinol + S-Adenosyl-L-methionine => S-Adenosyl-L-homocysteine + H+ + Ubiquinol-8 in the cytosol. 3-Dimethylubiquinonol 3-methyltransferase (EC 2.1.1.64), no gene assigned. MetaNetX MNXR1632.
- S-Adenosyl-L-homocysteine + Menaquinol 7 + NADP+ => 2-Demethylmenaquinone 7 + S-Adenosyl-L-methionine + NADPH in the cytosol. S-adenosylmethione,2-demthylmenaquinone methyltransferase (menaquinone 7), no gene assigned. MetaNetX MNXR93929.
- 2-Demethylmenaquinone 7 + CO2 + NADH + Diphosphate => 1,4-Dihydroxy-2-naphthoate + all-trans-Heptaprenyl diphosphate + NAD+ in the cytosol. 1,4-dihydroxy-2-naphthoate polyprenyltransferase (EC 2.5.1.74), no gene assigned. MetaNetX MNXR79883.
- 1,4-Dihydroxy-2-naphthoate + all-trans-Octaprenyl diphosphate => 2-Demethylmenaquinone 8 + CO2 + H+ + Diphosphate in the cytosol. 1,4-dihydroxy-2-naphthoate octaprenyltransferase, encoded by 1158524.3.984.peg.
- 2-Demethylmenaquinone 8 + S-Adenosyl-L-methionine <=> S-Adenosyl-L-homocysteine + H+ + Menaquinone 8 in the cytosol. S-adenosylmethione:2-demthylmenaquinone methyltransferase (menaquinone 8), encoded by 1158524.3.248.peg or 1158524.3.1413.peg. MetaNetX MNXR68360.
- 1,4-Dihydroxy-2-naphthoate + H+ + all-trans-Octaprenyl diphosphate => 2-Demethylmenaquinol 8 + CO2 + Diphosphate in the cytosol. 1,4-dihydroxy-2-naphthoate octaprenyltransferase (EC 2.5.1.74), no gene assigned. MetaNetX MNXR55224.
- 2-Demethylmenaquinol 8 + S-Adenosyl-L-methionine => S-Adenosyl-L-homocysteine + H+ + Menaquinol 8 in the cytosol. S-adenosylmethione:2-demthylmenaquinole methyltransferase (menaquinone 8) (EC 2.1.1.163), no gene assigned. MetaNetX MNXR710.
- 2-Oxoglutarate + H+ + Isochorismate <=> 2-Succinyl-6-hydroxy-2,4-cyclohexadiene-1-carboxylate + CO2 + Pyruvate in the cytosol. 2 succinyl 6 hydroxy 2 4 cyclohexadiene 1 carboxylate synthase (EC 4.2.99.20, 2.2.1.9), no gene assigned. MetaNetX MNXR27537.
- 2-Succinyl-6-hydroxy-2,4-cyclohexadiene-1-carboxylate => H2O + o-Succinylbenzoate in the cytosol. O-succinylbenzoate-CoA synthase (EC 4.2.1.-), encoded by 1158524.3.1738.peg. MetaNetX MNXR4945.
- ATP + CoA + o-Succinylbenzoate => AMP + Diphosphate + O-Succinylbenzoyl-CoA in the cytosol. o-succinylbenzoate-CoA ligase (EC 6.2.1.26), encoded by 1158524.3.1739.peg. MetaNetX MNXR4944.
- H+ + O-Succinylbenzoyl-CoA => 1,4-Dihydroxy-2-naphthoyl-CoA + H2O in the cytosol. 1,4-dihydroxy-2-naphthoyl-CoA synthase, encoded by UGW_RS09065.
- 1,4-Dihydroxy-2-naphthoyl-CoA + H2O => CoA + 1,4-Dihydroxy-2-naphthoate + H+ in the cytosol. 1,4-dihydroxy-2-naphthoyl-CoA hydrolase, encoded by 1158524.3.890.peg.
- O-Succinylbenzoyl-CoA => CoA + 1,4-Dihydroxy-2-naphthoate in the cytosol. naphthoate synthase (EC 4.1.3.36), encoded by 1158524.3.988.peg. MetaNetX MNXR3857.
- 4-hydroxybenzoate + Pyruvate <=> chorismate in the cytosol. 4-hydroxybenzoate:pyruvate ligase, reversible, no gene assigned.
- chorismate <=> Isochorismate in the cytosol. isochorismate synthase (EC 5.4.99.6), encoded by 1158524.3.985.peg. MetaNetX MNXR3070.
- 2-Oxoglutarate + H+ + Isochorismate => 2-Succinyl-5-enolpyruvyl-6-hydroxy-3-cyclohexene-1-carboxylate + CO2 in the cytosol. 2-succinyl-5-enolpyruvyl-6-hydroxy-3-cyclohexene-1-carboxylic-acid synthase (EC 2.2.1.9), encoded by 1158524.3.986.peg. MetaNetX MNXR57284.
- 2-Succinyl-5-enolpyruvyl-6-hydroxy-3-cyclohexene-1-carboxylate => 2-Succinyl-6-hydroxy-2,4-cyclohexadiene-1-carboxylate + Pyruvate in the cytosol. 2-succinyl-6-hydroxy-2,4-cyclohexadiene-1-carboxylate synthase (EC 4.2.99.20), encoded by 1158524.3.987.peg or 1158524.3.1278.peg. MetaNetX MNXR57288.

Genes: 1158524.3.248.peg, 1158524.3.1413.peg, 1158524.3.984.peg, UGW_RS09065, 1158524.3.985.peg, 1158524.3.890.peg, 1158524.3.988.peg, 1158524.3.986.peg, 1158524.3.987.peg, 1158524.3.1278.peg, 1158524.3.1739.peg, 1158524.3.1738.peg